KBase model GCF_000179035.2: Tyrosine metabolism
Organism: Mycoplasma suis str. Illinois
4 reactions.
The model file names no subsystems; reactions are grouped by the subsystem or pathway that their identifiers have in BiGG, VMH, KEGG or MetaCyc, so a group may be only a fragment of its pathway.

- NH3 + Pyruvate + Phenol => H2O + L-Tyrosine in the cytosol. L-tyrosine phenol-lyase (deaminating; pyruvate-forming) (EC 4.1.99.2), no gene assigned.
- Pyruvate + H+ + Fumarate => H2O + 3-Fumarylpyruvate in the cytosol. 3-fumarylpyruvate fumarylhydrolase (EC 3.7.1.-, 3.7.1.20, 3.7.1.5), no gene assigned.
- 3-Fumarylpyruvate => Maleylpyruvate in the cytosol. 3-Maleylpyruvate cis-trans-isomerase (EC 5.2.1.2, 5.2.1.4), no gene assigned.
- H+ + Maleylpyruvate => O2 + Gentisate in the cytosol. Gentisate:oxygen 1,2-oxidoreductase (decyclizing) (EC 1.13.11.4), no gene assigned.